B_wexlerae (DriesClose/Validation-PaRMMoSaHN): L-glutamate degradation II
Organism: an organism or community that the file does not name
8 reactions and 2 genes.

reaction | equation | compartment | EC | gene rule | PMID
rxn00260_c0: L-Aspartate:2-oxoglutarate aminotransferase | 2-Oxoglutarate + L-Aspartate <=> L-Glutamate + Oxaloacetate | cytosol | 2.6.1.1 | KMAKEL_08250 | -
rxn00493_c0: L-Phenylalanine:2-oxoglutarate aminotransferase | 2-Oxoglutarate + L-Phenylalanine <=> L-Glutamate + Phenylpyruvate | cytosol | 2.6.1.1, 2.6.1.57, 2.6.1.27 | KMAKEL_08250 | -
rxn00527_c0: L-Tyrosine:2-oxoglutarate aminotransferase | 2-Oxoglutarate + L-Tyrosine <=> L-Glutamate + p-hydroxyphenylpyruvate | cytosol | 2.6.1.1 | KMAKEL_08250 | -
rxn00647_c0: L-Cysteine:2-oxoglutarate aminotransferase | 2-Oxoglutarate + L-Cysteine <=> L-Glutamate + Mercaptopyruvate | cytosol | 2.6.1.1 | KMAKEL_08250 | -
rxn01757_c0: L-Cysteate:2-oxoglutarate aminotransferase | 2-Oxoglutarate + L-Cysteate <=> L-Glutamate + 3-Sulfopyruvate | cytosol | 2.6.1.1 | KMAKEL_08250 | -
rxn01906_c0: 3-Sulfino-L-alanine:2-oxoglutarate aminotransferase | 2-Oxoglutarate + 3-Sulfinoalanine <=> L-Glutamate + 3-Sulfinopyruvate | cytosol | 2.6.1.1 | KMAKEL_08250 | -
rxn15507_c0: L-erythro-4-Hydroxyglutamate:2-oxoglutarate aminotransferase | 2-Oxoglutarate + (2S,4R)-2-amino-4-hydroxypentanedioate <=> L-Glutamate + (2R)-2-hydroxy-4-oxopentanedioate | cytosol | 2.6.1.1 | KMAKEL_08250 | -
rxn00347_c0: L-Aspartate ammonia-lyase | L-Aspartate => NH3 + Fumarate | cytosol | 4.3.1.1 | KMAKEL_05965 | -

Genes: KMAKEL_08250, KMAKEL_05965